Phenylalanine Metabolism in Klebsiella pneumoniae subsp. pneumoniae MGH 78578
Subsystem of iYL1228 (SophiaSantos/DesignOptimizationMicrobialCommunities), a genome-scale metabolic model of Klebsiella pneumoniae subsp. pneumoniae MGH 78578. It holds 3 reactions and 10 genes.

1. 3-hydroxyadipyl-CoA dehydrogenase (HADPCOADH)
   (3S)-3-Hydroxyadipyl-CoA → 3-Oxoadipyl-CoA + H2  (cytoplasm)
   Genes: KPN_01474 and KPN_01476

2. Phenylacetyl-CoA oxygenase/reductase (PHACOAOR)
   Phenylacetyl-CoA + O2 + H2 → 1,2-Dihydroxy-1,2-dihydrophenylacetyl-CoA  (cytoplasm)
   Genes: KPN_01469 and KPN_01470 and KPN_01471 and KPN_01472 and KPN_01473

3. 1,2-Dihydroxy-1,2-dihydrophenylacetyl-CoA Hydratase/Isomerase/Ketothiolase complex (DHPACCOAHIT)
   CoA + 2 H2O + 1,2-Dihydroxy-1,2-dihydrophenylacetyl-CoA → (3S)-3-Hydroxyadipyl-CoA + H+ + Acetyl-CoA + H2  (cytoplasm)
   Genes: KPN_01468 and KPN_01475 and KPN_01478